Pathway: Fatty acid metabolism - Sulfolobus sp. E11-6
KEGG pathway sulo01212
Organism: Sulfolobus sp. E11-6 (Prokaryotes > Archaea > Thermoproteota > Sulfolobus)
Derived from the reference map by orthology, which does not show that the pathway is active here.
Class: Pathway map

Reactions
- Acetoacetyl-[acp] => (3R)-3-Hydroxybutanoyl-[acyl-carrier protein]. (3R)-3-Hydroxybutanoyl-[acyl-carrier protein] + NADP+ <=> Acetoacetyl-[acp] + NADPH + H+ (R04533, EC 1.1.1.100). Catalysed by 3-oxoacyl-[acyl-carrier protein] reductase: fabG (GFS33_03960), GFS33_08220, GFS33_09180, GFS33_09250, GFS33_10765, GFS33_12435.
- 3-Oxohexanoyl-[acp] => (3R)-3-Hydroxyhexanoyl-[acyl-carrier protein]. (3R)-3-Hydroxyhexanoyl-[acyl-carrier protein] + NADP+ <=> 3-Oxohexanoyl-[acp] + NADPH + H+ (R04953, EC 1.1.1.100). Catalysed by 3-oxoacyl-[acyl-carrier protein] reductase: fabG, GFS33_08220, GFS33_09180, GFS33_09250, GFS33_10765, GFS33_12435.
- 3-Oxooctanoyl-[acp] => (3R)-3-Hydroxyoctanoyl-[acyl-carrier protein]. (3R)-3-Hydroxyoctanoyl-[acyl-carrier protein] + NADP+ <=> 3-Oxooctanoyl-[acp] + NADPH + H+ (R04536, EC 1.1.1.100). Catalysed by 3-oxoacyl-[acyl-carrier protein] reductase: fabG, GFS33_08220, GFS33_09180, GFS33_09250, GFS33_10765, GFS33_12435.
- 3-Oxodecanoyl-[acp] => (3R)-3-Hydroxydecanoyl-[acyl-carrier protein]. (3R)-3-Hydroxydecanoyl-[acyl-carrier protein] + NADP+ <=> 3-Oxodecanoyl-[acp] + NADPH (R04534, EC 1.1.1.100). Catalysed by 3-oxoacyl-[acyl-carrier protein] reductase: fabG, GFS33_08220, GFS33_09180, GFS33_09250, GFS33_10765, GFS33_12435.
- 3-Oxododecanoyl-[acp] => (3R)-3-Hydroxydodecanoyl-[acyl-carrier protein]. (3R)-3-Hydroxydodecanoyl-[acyl-carrier protein] + NADP+ <=> 3-Oxododecanoyl-[acp] + NADPH + H+ (R04964, EC 1.1.1.100). Catalysed by 3-oxoacyl-[acyl-carrier protein] reductase: fabG, GFS33_08220, GFS33_09180, GFS33_09250, GFS33_10765, GFS33_12435.
- 3-Oxotetradecanoyl-[acp] => (3R)-3-Hydroxytetradecanoyl-[acyl-carrier protein]. (3R)-3-Hydroxytetradecanoyl-[acyl-carrier protein] + NADP+ <=> 3-Oxotetradecanoyl-[acp] + NADPH + H+ (R04566, EC 1.1.1.100). Catalysed by 3-oxoacyl-[acyl-carrier protein] reductase: fabG, GFS33_08220, GFS33_09180, GFS33_09250, GFS33_10765, GFS33_12435.
- 3-Oxohexadecanoyl-[acp] => (3R)-3-Hydroxypalmitoyl-[acyl-carrier protein]. (3R)-3-Hydroxypalmitoyl-[acyl-carrier protein] + NADP+ <=> 3-Oxohexadecanoyl-[acp] + NADPH + H+ (R04543, EC 1.1.1.100). Catalysed by 3-oxoacyl-[acyl-carrier protein] reductase: fabG, GFS33_08220, GFS33_09180, GFS33_09250, GFS33_10765, GFS33_12435.
- Palmitoyl-CoA => trans-Hexadec-2-enoyl-CoA. Palmitoyl-CoA + FAD <=> trans-Hexadec-2-enoyl-CoA + FADH2 (R01279, EC 1.3.8.7). Catalysed by acyl-CoA dehydrogenase: GFS33_03820.
- trans-Hexadec-2-enoyl-CoA <=> (S)-3-Hydroxyhexadecanoyl-CoA. (S)-3-Hydroxyhexadecanoyl-CoA <=> trans-Hexadec-2-enoyl-CoA + H2O (R04738, EC 4.2.1.17). Catalysed by enoyl-CoA hydratase: GFS33_06140.
- Tetradecanoyl-CoA => trans-Tetradec-2-enoyl-CoA. Tetradecanoyl-CoA + FAD <=> trans-Tetradec-2-enoyl-CoA + FADH2 (R03990, EC 1.3.8.7). Catalysed by acyl-CoA dehydrogenase: GFS33_03820.
- trans-Tetradec-2-enoyl-CoA <=> (S)-3-Hydroxytetradecanoyl-CoA. (S)-3-Hydroxytetradecanoyl-CoA <=> trans-Tetradec-2-enoyl-CoA + H2O (R04740, EC 4.2.1.17). Catalysed by enoyl-CoA hydratase: GFS33_06140.
- Lauroyl-CoA => 2-trans-Dodecenoyl-CoA. Lauroyl-CoA + FAD <=> 2-trans-Dodecenoyl-CoA + FADH2 (R03857, EC 1.3.8.7). Catalysed by acyl-CoA dehydrogenase: GFS33_03820.
- 2-trans-Dodecenoyl-CoA <=> (S)-3-Hydroxydodecanoyl-CoA. (S)-3-Hydroxydodecanoyl-CoA <=> 2-trans-Dodecenoyl-CoA + H2O (R04170, EC 4.2.1.17). Catalysed by enoyl-CoA hydratase: GFS33_06140.
- Decanoyl-CoA => trans-Dec-2-enoyl-CoA. Decanoyl-CoA + FAD <=> trans-Dec-2-enoyl-CoA + FADH2 (R04754, EC 1.3.8.7). Catalysed by acyl-CoA dehydrogenase: GFS33_03820.
- trans-Dec-2-enoyl-CoA <=> (S)-Hydroxydecanoyl-CoA. (S)-Hydroxydecanoyl-CoA <=> trans-Dec-2-enoyl-CoA + H2O (R04744, EC 4.2.1.17). Catalysed by enoyl-CoA hydratase: GFS33_06140.
- Octanoyl-CoA => trans-Oct-2-enoyl-CoA. Octanoyl-CoA + FAD <=> trans-Oct-2-enoyl-CoA + FADH2 (R03777, EC 1.3.8.7). Catalysed by acyl-CoA dehydrogenase: GFS33_03820.
- trans-Oct-2-enoyl-CoA <=> (S)-3-Hydroxyoctanoyl-CoA. (S)-3-Hydroxyoctanoyl-CoA <=> trans-Oct-2-enoyl-CoA + H2O (R04746, EC 4.2.1.17). Catalysed by enoyl-CoA hydratase: GFS33_06140.
- Hexanoyl-CoA => trans-Hex-2-enoyl-CoA. Hexanoyl-CoA + FAD <=> trans-Hex-2-enoyl-CoA + FADH2 (R04751, EC 1.3.8.1, 1.3.8.7). Catalysed by butyryl-CoA dehydrogenase: GFS33_04330; acyl-CoA dehydrogenase: GFS33_03820.
- trans-Hex-2-enoyl-CoA <=> (S)-Hydroxyhexanoyl-CoA. (S)-Hydroxyhexanoyl-CoA <=> trans-Hex-2-enoyl-CoA + H2O (R04749, EC 4.2.1.17). Catalysed by enoyl-CoA hydratase: GFS33_06140.
- 3-Oxohexanoyl-CoA <=> Butanoyl-CoA + Acetyl-CoA. Acetyl-CoA + Butanoyl-CoA <=> CoA + 3-Oxohexanoyl-CoA (R01177, EC 2.3.1.9). Catalysed by acetyl-CoA C-acetyltransferase: GFS33_00785, GFS33_04960, GFS33_06135, GFS33_08810, GFS33_09710, GFS33_11245, GFS33_11250.
- Butanoyl-CoA <=> Crotonoyl-CoA. Butanoyl-CoA + FAD <=> FADH2 + Crotonoyl-CoA (R01175, EC 1.3.8.1, 1.3.8.7). Catalysed by butyryl-CoA dehydrogenase: GFS33_04330; acyl-CoA dehydrogenase: GFS33_03820.
- Crotonoyl-CoA <=> (S)-3-Hydroxybutanoyl-CoA. (S)-3-Hydroxybutanoyl-CoA <=> Crotonoyl-CoA + H2O (R03026, EC 4.2.1.17). Catalysed by enoyl-CoA hydratase: GFS33_06140.
- Acetoacetyl-CoA <=> Acetyl-CoA. 2 Acetyl-CoA <=> CoA + Acetoacetyl-CoA (R00238, EC 2.3.1.9). Catalysed by acetyl-CoA C-acetyltransferase: GFS33_00785, GFS33_04960, GFS33_06135, GFS33_08810, GFS33_09710, GFS33_11245, GFS33_11250.
- Hexadecanoic acid => Palmitoyl-CoA. ATP + Hexadecanoic acid + CoA <=> AMP + Palmitoyl-CoA + Diphosphate (R01280, EC 6.2.1.3). Catalysed by long-chain-fatty-acid---CoA ligase: GFS33_04200, GFS33_09655.
- 3-Oxostearoyl-[acp] => (3R)-3-Hydroxyoctadecanoyl-[acyl-carrier protein]. 3-Oxostearoyl-[acp] + NADPH + H+ <=> (3R)-3-Hydroxyoctadecanoyl-[acyl-carrier protein] + NADP+ (R07763, EC 1.1.1.100). Catalysed by 3-oxoacyl-[acyl-carrier protein] reductase: fabG, GFS33_08220, GFS33_09180, GFS33_09250, GFS33_10765, GFS33_12435.

Modules complete in this genome
- beta-Oxidation, acyl-CoA synthesis (M00086)
